Nitrogen cycle - Deinococcus gobiensis
KEGG pathway dgo01310
Organism: Deinococcus gobiensis (Prokaryotes > Bacteria > Deinococcota > Deinococcus)
Derived from the reference map by orthology, which does not show that the pathway is active here.
Class: Pathway map

## Assimilatory nitrate reduction, nitrate => ammonia (module M00531, partly present)
Step 1: Nitrate => Nitrite. Nitrite + Acceptor + H2O <=> Nitrate + Reduced acceptor (R00798, EC 1.7.99.-). Catalysed by assimilatory nitrate reductase catalytic subunit: nap (DGo_PA0028).
Step 2: Nitrite => Ammonia. Ammonia + 3 NAD+ + 2 H2O <=> Nitrite + 3 NADH + 3 H+ (R00787, EC 1.7.1.15). Catalysed by nitrite reductase (NADH) large subunit: nasD (DGo_PA0030); nitrite reductase (NADH) small subunit: DGo_PA0031.
